Transport, Inner Membrane in an organism or community that the file does not name
Subsystem of WT_bin_22_pep (JianfengLiu1/Biohydrogen_GEMs_iMeta), a genome-scale metabolic model of an organism or community that the file does not name. It holds 37 reactions and 18 genes.
The model file names no subsystems; reactions are grouped by the subsystem or pathway that their identifiers have in BiGG, VMH, KEGG or MetaCyc, so a group may be only a fragment of its pathway.

reaction | equation | compartment | EC | gene rule | PMID
Acetaldehyde reversible transport (periplasm) | Acetaldehyde [periplasm] ⇌ Acetaldehyde [cytosol] | several | - | none (spontaneous) | -
Na+/Acetate symport (periplasm) | Acetate [periplasm] + Sodium [periplasm] → Acetate [cytosol] + Sodium [cytosol] | several | - | WT_bin_22_GM000881 or WT_bin_22_GM001042 | -
Ampicilin transport  periplasm | Ampicillin [periplasm] → Ampicillin [cytosol] | several | - | - | -
Biliverdin transport via diffusion  periplasm to cytoplasm | Biliverdin cytosol [periplasm] ⇌ Biliverdin cytosol [cytosol] | several | - | - | -
Chloramphenicol transport via diffusion  periplasm to cytosol | Chloramphenicol [periplasm] → Chloramphenicol [cytosol] | several | - | - | -
CO2 transporter via diffusion (periplasm) | CO2 [periplasm] ⇌ CO2 [cytosol] | several | - | none (spontaneous) | -
Co transport via diffusion (periplasm to cytosol) | Carbon monoxide [periplasm] ⇌ Carbon monoxide [cytosol] | several | - | none (spontaneous) | -
Fatty-acid--CoA ligase (isobutanoate transport via vectoral Co-A coupling) | ATP [cytosol] + CoA [cytosol] + H+ [periplasm] + Isobutyrate [periplasm] → AMP [cytosol] + H+ [cytosol] + Isobutyryl-CoA [cytosol] + Diphosphate [cytosol] | several | - | WT_bin_22_GM001183 | -
Fatty-acid--CoA ligase (butanoate transport via vectoral Co-A coupling) | ATP [cytosol] + Butyrate (n-C4:0) [periplasm] + CoA [cytosol] + H+ [periplasm] → AMP [cytosol] + Butanoyl-CoA [cytosol] + H+ [cytosol] + Diphosphate [cytosol] | several | - | WT_bin_22_GM001183 | -
FAD transporter, periplasm | FAD [cytosol] → FAD [periplasm] | several | - | - | -
Formaldehyde transport via diffusion (periplasm) | Formaldehyde [periplasm] ⇌ Formaldehyde [cytosol] | several | - | none (spontaneous) | -
Fructose transport via PEP:Pyr PTS (f6p generating) (periplasm) | D-Fructose [periplasm] + Phosphoenolpyruvate [cytosol] → D-Fructose 6-phosphate [cytosol] + Pyruvate [cytosol] | several | - | WT_bin_22_GM000826 | -
Sn-Glycerol 3-phosphate transport via ABC system (periplasm) | ATP [cytosol] + Glycerol 3-phosphate [periplasm] + H2O [cytosol] → ADP [cytosol] + Glycerol 3-phosphate [cytosol] + H+ [cytosol] + Phosphate [cytosol] | several | 3.6.3.20 | - | -
Glycolate transport via sodium symport (periplasm) | Glycolate [periplasm] + Sodium [periplasm] → Glycolate [cytosol] + Sodium [cytosol] | several | - | WT_bin_22_GM000881 or WT_bin_22_GM001042 | -
Glycerol transport via channel (periplasm) | Glycerol [cytosol] ⇌ Glycerol [periplasm] | several | - | none (spontaneous) | -
H2O transport via diffusion (periplasm) | H2O [periplasm] ⇌ H2O [cytosol] | several | - | none (spontaneous) | -
Hydrogen transport diffusion (periplasm) | Hydrogen [periplasm] ⇌ Hydrogen [cytosol] | several | - | WT_bin_22_GM000123 (can also be spontaneous) | -
H+/K+ gastric/non-gastric P-ATPase and ABC ATPase (periplasm) | ATP [cytosol] + H2O [cytosol] + Potassium [periplasm] → ADP [cytosol] + H+ [periplasm] + Potassium [cytosol] + Phosphate [cytosol] | several | 3.6.3.10, 3.6.3.12 | WT_bin_22_GM000166 | -
Indole transport via proton symport, irreversible (periplasm) | H+ [periplasm] + Indole [periplasm] → H+ [cytosol] + Indole [cytosol] | several | - | WT_bin_22_GM001340 or (WT_bin_22_GM000872 and WT_bin_22_GM001340) or (WT_bin_22_GM001339 and WT_bin_22_GM001340) or (WT_bin_22_GM000872 and WT_bin_22_GM001339 and WT_bin_22_GM001340) | -
L-leucine transport via ABC system (periplasm) | ATP [cytosol] + H2O [cytosol] + L-Leucine [periplasm] → ADP [cytosol] + H+ [cytosol] + L-Leucine [cytosol] + Phosphate [cytosol] | several | - | WT_bin_22_GM000948 or (WT_bin_22_GM000947 and WT_bin_22_GM000948) or (WT_bin_22_GM000946 and WT_bin_22_GM000947 and WT_bin_22_GM000948) or (WT_bin_22_GM000947 and WT_bin_22_GM000948 and WT_bin_22_GM001241) or (WT_bin_22_GM000946 and WT_bin_22_GM000947 and WT_bin_22_GM000948 and WT_bin_22_GM000949) or (WT_bin_22_GM000946 and WT_bin_22_GM000947 and WT_bin_22_GM000948 and WT_bin_22_GM001241) or (WT_bin_22_GM000946 and WT_bin_22_GM000947 and WT_bin_22_GM000948 and WT_bin_22_GM000949 and WT_bin_22_GM001241) | -
Passive diffusion | M-Xylene [periplasm] ⇌ M-Xylene [cytosol] | several | - | - | -
Phosphatidate transport via ABC system (n-C12:0, periplasm) | ATP [cytosol] + H2O [cytosol] + 1,2-didodecanoyl-sn-glycerol 3-phosphate [cytosol] → ADP [cytosol] + H+ [cytosol] + 1,2-didodecanoyl-sn-glycerol 3-phosphate [periplasm] + Phosphate [cytosol] | several | - | - | -
Phenylacetic acid transport via sodium symport MSF | Sodium [periplasm] + Phenylacetic acid [periplasm] ⇌ Sodium [cytosol] + Phenylacetic acid [cytosol] | several | - | WT_bin_22_GM000881 | -
Phosphatidylethanolamine transport via ABC system (n-C14:1, periplasm) | ATP [cytosol] + H2O [cytosol] + Phosphatidylethanolamine (ditetradec-7-enoyl, n-C14:1) [cytosol] → ADP [cytosol] + H+ [cytosol] + Phosphatidylethanolamine (ditetradec-7-enoyl, n-C14:1) [periplasm] + Phosphate [cytosol] | several | - | - | -
Phosphatidylethanolamine transport via ABC system (n-C16:1, periplasm) | ATP [cytosol] + H2O [cytosol] + Phosphatidylethanolamine (dihexadec-9enoyl, n-C16:1) [cytosol] → ADP [cytosol] + H+ [cytosol] + Phosphatidylethanolamine (dihexadec-9enoyl, n-C16:1) [periplasm] + Phosphate [cytosol] | several | - | - | -
Phosphatidylglycerol transport via ABC system (n-C12:0, periplasm) | ATP [cytosol] + H2O [cytosol] + Phosphatidylglycerol (didodecanoyl, n-C12:0) [cytosol] → ADP [cytosol] + H+ [cytosol] + Phosphatidylglycerol (didodecanoyl, n-C12:0) [periplasm] + Phosphate [cytosol] | several | - | - | -
Inorganic diphosphatase (one proton translocation) (periplasm) | H2O [cytosol] + Diphosphate [cytosol] → H+ [periplasm] + 2 Phosphate [cytosol] | several | 3.6.1.1 | WT_bin_22_GM000617 | -
L-Prolinylglycine (Pro-Gly) transport via ABC system (periplasm) | ATP [cytosol] + H2O [cytosol] + L-Prolinylglycine [periplasm] → ADP [cytosol] + H+ [cytosol] + Phosphate [cytosol] + L-Prolinylglycine [cytosol] | several | - | - | -
P methyltoluene passive diffusion | P-methyltoluene [periplasm] → P-methyltoluene [cytosol] | several | - | - | -
Sulfite transport via ABC system (periplasm) | ATP [cytosol] + H2O [cytosol] + Sulfite [periplasm] → ADP [cytosol] + H+ [cytosol] + Phosphate [cytosol] + Sulfite [cytosol] | several | - | WT_bin_22_GM000140 and WT_bin_22_GM000206 and WT_bin_22_GM000207 | -
L-threonine transport via ABC system (periplasm) | ATP [cytosol] + H2O [cytosol] + L-Threonine [periplasm] → ADP [cytosol] + H+ [cytosol] + Phosphate [cytosol] + L-Threonine [cytosol] | several | - | (WT_bin_22_GM000947 and WT_bin_22_GM000948) or (WT_bin_22_GM000946 and WT_bin_22_GM000947 and WT_bin_22_GM000948) or (WT_bin_22_GM000946 and WT_bin_22_GM000947 and WT_bin_22_GM000948 and WT_bin_22_GM000949) or (WT_bin_22_GM000946 and WT_bin_22_GM000947 and WT_bin_22_GM000948 and WT_bin_22_GM001241) | -
Toluene transport in via proton symport | H+ [periplasm] + Toluene [periplasm] → H+ [cytosol] + Toluene [cytosol] | several | - | - | -
Tetracycline transport | H+ [periplasm] + Tetracycline [periplasm] → H+ [cytosol] + Tetracycline [cytosol] | several | - | - | -
Chromate transport via ABC system (periplasm) | ATP [cytosol] + Chromate [periplasm] + H2O [cytosol] → ADP [cytosol] + Chromate [cytosol] + H+ [cytosol] + Phosphate [cytosol] | several | - | WT_bin_22_GM000140 and WT_bin_22_GM000206 and WT_bin_22_GM000207 | -
Chromate transport out via proton antiport (cytoplasm to periplasm) | Chromate [cytosol] + H+ [periplasm] → Chromate [periplasm] + H+ [cytosol] | several | - | - | -
L-valine transport via ABC system (periplasm) | ATP [cytosol] + H2O [cytosol] + L-Valine [periplasm] → ADP [cytosol] + H+ [cytosol] + Phosphate [cytosol] + L-Valine [cytosol] | several | - | WT_bin_22_GM000948 or (WT_bin_22_GM000947 and WT_bin_22_GM000948) or (WT_bin_22_GM000946 and WT_bin_22_GM000947 and WT_bin_22_GM000948) or (WT_bin_22_GM000946 and WT_bin_22_GM000947 and WT_bin_22_GM000948 and WT_bin_22_GM000949) or (WT_bin_22_GM000946 and WT_bin_22_GM000947 and WT_bin_22_GM000948 and WT_bin_22_GM001241) | -
L-valine transport out via proton antiport (periplasm) | H+ [periplasm] + L-Valine [cytosol] → H+ [cytosol] + L-Valine [periplasm] | several | - | - | -